AGORA2 Streptococcus mutans TCI 152: Vitamin B6 metabolism
Organism: Streptococcus mutans TCI 152
8 reactions and 8 genes.

reaction | equation | compartment | EC | gene rule | PMID
2ACAMSUCCAH: 2-(Acetamidomethylene)succinate amidohydrolase (deaminating,decarboxylating) | 2-(Acetamidomethylene)succinate + 2 H2O + H+ -> Acetate + CO2 + Ammonium + Succinic semialdehyde | cytosol | - | WP_002273647.1 | -
E4PD: Erythrose 4-phosphate dehydrogenase | D-Erythrose 4-phosphate + H2O + NAD+ <-> 4-Phospho-D-erythronate + 2 H+ + NADH | cytosol | 1.2.1.72 | K7K_RS0101520 | -
PLPS: Pyridoxine biosynthesis glutamine amidotransferase | Glyceraldehyde 3-phosphate + L-glutamine + D-ribulose 5-phosphate(2-) -> L-glutamate + 3 H2O + H+ + phosphate + Pyridoxal 5-phosphate | cytosol | 2.4.2.- | - | -
OHPBAT: O-Phospho-4-hydroxy-L-threonine:2-oxoglutarate aminotransferase | L-glutamate + 2-Oxo-3-hydroxy-4-phosphobutanoate <-> 2-Oxoglutarate + O-Phospho-4-hydroxy-L-threonine | cytosol | 2.6.1.52 | K7K_RS0107230 | -
4HTHRS: 4-Hydroxy-L-threonine synthase | H2O + O-Phospho-4-hydroxy-L-threonine -> 4-Hydroxy-L-threonine + phosphate | cytosol | 4.2.3.1 | K7K_RS0100305 or WP_002271313.1 | -
PYDAMK: Pyridoxamine Kinase | ATP + Pyridoxamine -> ADP + H+ + Pyridoxamine 5-phosphate | cytosol | 2.7.1.35 | K7K_RS0104170 or (thrB or K7K_RS0104215) | -
PYDXK: Pyridoxal Kinase | ATP + Pyridoxal -> ADP + H+ + Pyridoxal 5-phosphate | cytosol | 2.7.1.35 | K7K_RS0104170 or (K7K_RS0104215 or thrB) | -
PYDXNK: Pyridoxine Kinase | ATP + Pyridoxine -> ADP + H+ + Pyridoxine 5-phosphate | cytosol | 2.7.1.35 | K7K_RS0104170 or (K7K_RS0104215 or thrB) | -